9-cis, 11-trans-octadecadienoyl-CoA degradation (isomerase-dependent, yeast) in an organism or community that the file does not name
Subsystem of 180_genome (pavan-kumar-s/community_modelling), a genome-scale metabolic model of an organism or community that the file does not name. It holds 24 reactions and 4 genes.

1. Succinyl-CoA:acetyl-CoA C-acyltransferase (rxn00598_c0), EC 2.3.1.9, 2.3.1.16
   CoA + 3-Oxoadipyl-CoA -> Acetyl-CoA + Succinyl-CoA  (cytosol)
   Genes: NODE_1_1664645_1663482 or NODE_1_477156_478349
   KEGG R00829; MetaNetX MNXR94967

2. acetyl-CoA:propanoyl-CoA 2-C-acetyltransferase (rxn00676_c0), EC 2.3.1.9, 2.3.1.16
   Acetyl-CoA + Propionyl-CoA <-> CoA + 2-Methylacetoacetyl-CoA  (cytosol)
   Genes: NODE_1_1664645_1663482 or NODE_1_477156_478352
   KEGG R00927; MetaNetX MNXR95195

3. butanoyl-CoA:acetyl-CoA C-butanoyltransferase (rxn00874_c0), EC 2.3.1.9, 2.3.1.16
   Acetyl-CoA + Butyryl-CoA <-> CoA + 3-Oxohexanoyl-CoA  (cytosol)
   Genes: NODE_1_1664645_1663482 or NODE_1_477156_478349
   KEGG R01177; MetaNetX MNXR95196

4. Octanoyl-CoA:acetyl-CoA C-acyltransferase (rxn02680_c0), EC 2.3.1.9, 2.3.1.16
   Acetyl-CoA + Octanoyl-CoA <-> CoA + 3-Oxodecanoyl-CoA  (cytosol)
   Genes: NODE_1_1664645_1663482 or NODE_1_477156_478352
   KEGG R03778; MetaNetX MNXR95198

5. myristoyl-CoA:acetylCoA C-myristoyltransferase (rxn02804_c0), EC 2.3.1.9, 2.3.1.16
   Acetyl-CoA + Myristoyl-CoA <-> CoA + 3-Oxopalmitoyl-CoA  (cytosol)
   Genes: NODE_1_1664645_1663482 or NODE_1_477156_478352
   KEGG R03991; MetaNetX MNXR95203

6. Decanoyl-CoA:acetyl-CoA C-acyltransferase (rxn03243_c0), EC 2.3.1.9, 2.3.1.16
   Acetyl-CoA + Decanoyl-CoA <-> CoA + 3-Oxododecanoyl-CoA  (cytosol)
   Genes: NODE_1_1664645_1663482 or NODE_1_477156_478352
   KEGG R04742; MetaNetX MNXR95200

7. Hexanoyl-CoA:acetyl-CoA C-acyltransferase (rxn03248_c0), EC 2.3.1.9, 2.3.1.16
   Acetyl-CoA + Hexanoyl-CoA <-> CoA + 3-Oxooctanoyl-CoA  (cytosol)
   Genes: NODE_1_1664645_1663482 or NODE_1_477156_478352
   KEGG R04747; MetaNetX MNXR109092

8. rxn03796 (rxn03796_c0), EC 2.3.1.9, 2.3.1.16
   CoA + Benzoyl acetyl-CoA <-> H+ + Acetyl-CoA + Benzoyl-CoA  (cytosol)
   Genes: NODE_1_1664645_1663482 or NODE_1_477156_478352
   KEGG R05506; MetaNetX MNXR109642

9. Acyl-CoA:acetyl-CoA C-acyltransferase (rxn05831_c0), EC 2.3.1.9, 2.3.1.16
   Acetyl-CoA + Acyl-CoA <-> CoA + 3-Oxoacyl-CoA  (cytosol)
   Genes: NODE_1_1664645_1663482 or NODE_1_477156_478352
   KEGG R00391; MetaNetX MNXR100928

10. Lauroyl-CoA:acetyl-CoA C-acyltransferase (rxn06510_c0), EC 2.3.1.9, 2.3.1.16
   Acetyl-CoA + Lauroyl-CoA <-> CoA + 3-Oxotetradecanoyl-CoA  (cytosol)
   Genes: NODE_1_1664645_1663482 or NODE_1_477156_478352
   KEGG R03858; MetaNetX MNXR95201

11. rxn07681 (rxn07681_c0), EC 2.3.1.9, 2.3.1.16
   Acetyl-CoA + OPC6-CoA <-> CoA + 3-Oxo-OPC8-CoA  (cytosol)
   Genes: NODE_1_1664645_1663482 or NODE_1_477156_478352
   KEGG R07891; MetaNetX MNXR111474

12. rxn07685 (rxn07685_c0), EC 2.3.1.9, 2.3.1.16
   Acetyl-CoA + OPC4-CoA <-> CoA + 3-Oxo-OPC6-CoA  (cytosol)
   Genes: NODE_1_1664645_1663482 or NODE_1_477156_478352
   KEGG R07895; MetaNetX MNXR111478

13. rxn07689 (rxn07689_c0), EC 2.3.1.9, 2.3.1.16
   Acetyl-CoA + (+)-7-Isojasmonic acid CoA <-> CoA + 3-Oxo-OPC4-CoA  (cytosol)
   Genes: NODE_1_1664645_1663482 or NODE_1_477156_478352
   KEGG R07899; MetaNetX MNXR111482

14. rxn07727 (rxn07727_c0), EC 2.3.1.9, 2.3.1.16
   Acetyl-CoA + (4Z,7Z,10Z,13Z,16Z,19Z)-Docosahexaenoyl-CoA <-> CoA + (6Z,9Z,12Z,15Z,18Z,21Z)-3-Oxotetracosahexa-6,9,12,15,18,21-enoyl-CoA  (cytosol)
   Genes: NODE_1_1664645_1663482 or NODE_1_477156_478352
   KEGG R07937; MetaNetX MNXR111520

15. rxn07743 (rxn07743_c0), EC 2.3.1.9, 2.3.1.16
   Acetyl-CoA + (4Z,7Z,10Z,13Z,16Z)-Docosapentaenoyl-CoA <-> CoA + (6Z,9Z,12Z,15Z,18Z)-3-Oxotetracosapenta-6,9,12,15,18-enoyl-CoA  (cytosol)
   Genes: NODE_1_1664645_1663482 or NODE_1_477156_478352
   KEGG R07953; MetaNetX MNXR111536

16. 7-methyl-3-oxo-6-octenoyl-CoA:acetyl-CoA C-acyltransferase (rxn07880_c0), EC 2.3.1.9, 2.3.1.16
   CoA + 7-Methyl-3-oxo-6-octenoyl-CoA <-> Acetyl-CoA + 5-Methylhex-4-enoyl-CoA  (cytosol)
   Genes: NODE_1_1664645_1663482 or NODE_1_477156_478352
   KEGG R08091; MetaNetX MNXR111670

17. 3-methylcrotonyl-CoA:acetyl-CoA C-acyltransferase (rxn07884_c0), EC 2.3.1.9, 2.3.1.16
   CoA + 5-Methyl-3-oxo-4-hexenoyl-CoA <-> H+ + Acetyl-CoA + Dimethylacryloyl-CoA  (cytosol)
   Genes: NODE_1_1664645_1663482 or NODE_1_477156_478352
   KEGG R08095; MetaNetX MNXR111674

18. acetyl-CoA C-acyltransferase, putative / 3-ketoacyl-CoA thiolase, putative (rxn03288_c0), EC 2.3.1.9, 2.3.1.16
   CoA + 3alpha,7alpha-Dihydroxy-5beta-24-oxocholestanoyl-CoA -> Propionyl-CoA + Chenodeoxyglycocholoyl-CoA  (cytosol)
   Genes: NODE_1_1664645_1663482 or NODE_1_477156_478352

19. 3-ketoacyl-CoA thiolase (rxn08767_c0), EC 2.3.1.9, 2.3.1.16
   CoA + 3-Oxostearoyl-CoA -> H+ + Acetyl-CoA + Palmitoyl-CoA  (cytosol)
   Genes: NODE_1_1664645_1663482 or NODE_1_477156_478352

20. acyl-CoA oxidase (hexadecanoyl-CoA), peroxisomal (rxn09476_c0), EC 1.3.3.6
   O2 + Palmitoyl-CoA -> H2O2 + (2E)-Hexadecenoyl-CoA  (cytosol)
   Genes: NODE_1_789821_790867

21. acyl-CoA oxidase (octadecanoyl-CoA), peroxisomal (rxn09475_c0), EC 1.3.3.6
   H+ + O2 + strcoa -> H2O2 + (2E)-Octadecenoyl-CoA  (cytosol)
   Genes: NODE_1_789821_790867

22. acyl-CoA oxidase (rxn09477_c0), EC 1.3.3.6
   O2 + Myristoyl-CoA -> H2O2 + (2E)-Tetradecenoyl-CoA  (cytosol)
   Genes: NODE_1_789821_790867

23. acyl-CoA oxidase (dodecanoyl-CoA), peroxisomal (rxn09478_c0), EC 1.3.3.6
   O2 + Lauroyl-CoA -> H2O2 + (2E)-Dodecenoyl-CoA  (cytosol)
   Genes: NODE_1_789821_790867

24. acyl-CoA oxidase (decanoyl-CoA), peroxisomal (rxn09479_c0), EC 1.3.3.6
   O2 + Decanoyl-CoA -> H2O2 + (2E)-Decenoyl-CoA  (cytosol)
   Genes: NODE_1_789821_790867

Genes: NODE_1_1664645_1663482, NODE_1_477156_478349, NODE_1_477156_478352, NODE_1_789821_790867